Alanine, aspartate and glutamate metabolism in [Christensenellaceae] bacterium Phil10 (metagenomic species pangenome msp_1458)
Subsystem of Gut microbiome atlas model msp_1458, a genome-scale metabolic model of [Christensenellaceae] bacterium Phil10 (metagenomic species pangenome msp_1458). It holds 10 reactions.
The model file names no subsystems; reactions are grouped by the subsystem or pathway that their identifiers have in BiGG, VMH, KEGG or MetaCyc, so a group may be only a fragment of its pathway.

- NADH + NH3 + 2-Oxoglutarate + H+ => H2O + NAD + L-Glutamate in the cytosol. L-Glutamate:NAD+ oxidoreductase (deaminating) (EC 1.4.1.2, 1.4.1.3, 1.4.1.4), no gene assigned.
- ATP + NH3 + L-Glutamate => ADP + Phosphate + L-Glutamine + H+ in the cytosol. L-Glutamate:ammonia ligase (ADP-forming) (EC 6.3.1.2), no gene assigned.
- NADPH + 2-Oxoglutarate + L-Glutamine + H+ => NADP + 2 L-Glutamate in the cytosol. L-Glutamate:NADP+ oxidoreductase (transaminating) (EC 1.4.1.13), no gene assigned.
- L-Glutamate + H+ => CO2 + GABA in the cytosol. L-Glutamate 1-carboxy-lyase (EC 4.1.1.15, 4.1.1.19), no gene assigned.
- 2-Oxoglutarate + GABA <=> L-Glutamate + 4-Oxobutanoate in the cytosol. 4-Aminobutanoate:2-oxoglutarate aminotransferase (EC 2.6.1.19), no gene assigned.
- 2-Oxoglutarate + L-Aspartate <=> L-Glutamate + Oxaloacetate in the cytosol. L-Aspartate:2-oxoglutarate aminotransferase (EC 2.6.1.1), no gene assigned.
- H2O + L-Glutamine => NH3 + L-Glutamate in the cytosol. L-Glutamine amidohydrolase (EC 3.5.1.2, 3.5.1.38, 6.3.5.5), no gene assigned.
- H2O + ATP + L-Aspartate + L-Glutamine => PPi + AMP + L-Glutamate + L-Asparagine in the cytosol. L-aspartate:L-glutamine amido-ligase (AMP-forming) (EC 6.3.5.4), no gene assigned.
- NADPH + NH3 + 2-Oxoglutarate + H+ => H2O + NADP + L-Glutamate in the cytosol. L-Glutamate:NADP+ oxidoreductase (deaminating) (EC 1.4.1.3, 1.4.1.4), no gene assigned.
- ATP + NH3 + L-Aspartate => PPi + AMP + L-Asparagine in the cytosol. L-Aspartate:ammonia ligase (AMP-forming) (EC 6.3.1.1), no gene assigned.